ArabidopsisCoreModel (emilpaulitz/PCM): Reactions with no subsystem (part 4 of 5)
Organism: Arabidopsis thaliana
895 reactions and 681 genes.

reaction | equation | compartment | EC | gene rule | PMID
draw_prot_O82782 | 33.3648 prot_pool → prot_O82782 | cytosol | - | APG10 [AT2G36230] | -
draw_prot_O82793 | 24.9153 prot_pool → prot_O82793 | cytosol | - | PPa3 [AT2G46860] | -
draw_prot_O82796 | 32.318 prot_pool → prot_O82796 | cytosol | - | PSP [AT1G18640] | -
draw_prot_P05466 | 55.7337 prot_pool → prot_P05466 | cytosol | - | AT2G45300 | -
draw_prot_P09468 | 14.4986 prot_pool → prot_P09468 | cytosol | - | atpE [ArthCp028] | -
draw_prot_P0CC32 | 57.152 prot_pool → prot_P0CC32 | cytosol | - | ndhB [ArthCp068] | -
draw_prot_P0CC33 | 57.152 prot_pool → prot_P0CC33 | cytosol | - | ndhB [ArthCp086] | -
draw_prot_P0DI07 | 46.6345 prot_pool → prot_P0DI07 | cytosol | - | HISN6B [AT1G71920] | -
draw_prot_P0DKC3 | 39.7612 prot_pool → prot_P0DKC3 | cytosol | - | PGLP1 [AT5G36700] | -
draw_prot_P0DKC4 | 39.7612 prot_pool → prot_P0DKC4 | cytosol | - | PGLP1 [AT5G36700] | -
draw_prot_P0DKI0 | 23.4538 prot_pool → prot_P0DKI0 | cytosol | - | SDH3-2 [AT4G32210] | -
draw_prot_P0DKI1 | 23.4538 prot_pool → prot_P0DKI1 | cytosol | - | SDH3-2 [AT4G32210] | -
draw_prot_P10795 | 20.2159 prot_pool → prot_P10795 | cytosol | - | RBCS1A [AT1G67090] | -
draw_prot_P10796 | 20.286 prot_pool → prot_P10796 | cytosol | - | RBCS1B [AT5G38430] | -
draw_prot_P10797 | 20.3501 prot_pool → prot_P10797 | cytosol | - | RBCS2B [AT5G38420] | -
draw_prot_P10798 | 20.2841 prot_pool → prot_P10798 | cytosol | - | RBCS3B [AT5G38410] | -
draw_prot_P11035 | 102.843 prot_pool → prot_P11035 | cytosol | - | NIA2 [AT1G37130] | -
draw_prot_P11832 | 103.04 prot_pool → prot_P11832 | cytosol | - | NIA1 [AT1G77760] | -
draw_prot_P14671 | 50.9253 prot_pool → prot_P14671 | cytosol | - | TSB1 [AT5G54810] | -
draw_prot_P17562 | 43.2546 prot_pool → prot_P17562 | cytosol | - | SAM-2 [AT4G01850] | -
draw_prot_P17597 | 72.5845 prot_pool → prot_P17597 | cytosol | - | CSR1 [AT3G48560] | -
draw_prot_P19366 | 53.9333 prot_pool → prot_P19366 | cytosol | - | atpB [ArthCp029] | -
draw_prot_P20115 | 52.782 prot_pool → prot_P20115 | cytosol | - | ATCS [AT2G44350] | -
draw_prot_P21216 | 24.671 prot_pool → prot_P21216 | cytosol | - | PPa2 [AT2G18230] | -
draw_prot_P22197 | 38.81 prot_pool → prot_P22197 | cytosol | - | FBA7 [AT4G26520] | -
draw_prot_P23321 | 35.1419 prot_pool → prot_P23321 | cytosol | - | PSBO1 [AT5G66570] | -
draw_prot_P23686 | 43.1576 prot_pool → prot_P23686 | cytosol | - | SAM1 [AT1G02500] | -
draw_prot_P25269 | 51.6001 prot_pool → prot_P25269 | cytosol | - | TSB2 [AT4G27070] | -
draw_prot_P25696 | 47.7187 prot_pool → prot_P25696 | cytosol | - | LOS2 [AT2G36530] | -
draw_prot_P25697 | 44.4632 prot_pool → prot_P25697 | cytosol | - | PRK [AT1G32060] | -
draw_prot_P25819 | 56.9307 prot_pool → prot_P25819 | cytosol | - | CAT2 [AT4G35090] | -
draw_prot_P25851 | 45.1615 prot_pool → prot_P25851 | cytosol | - | HCEF1 [AT3G54050] | -
draw_prot_P25853 | 56.0618 prot_pool → prot_P25853 | cytosol | - | BAM5 [AT4G15210] | -
draw_prot_P25856 | 42.4891 prot_pool → prot_P25856 | cytosol | - | GAPA [AT3G26650] | -
draw_prot_P25857 | 47.6591 prot_pool → prot_P25857 | cytosol | - | GAPB [AT1G42970] | -
draw_prot_P25858 | 36.9138 prot_pool → prot_P25858 | cytosol | - | GAPC1 [AT3G04120] | -
draw_prot_P26288 | 56.2276 prot_pool → prot_P26288 | cytosol | - | ndhD [ArthCp074] | -
draw_prot_P26289 | 11.2884 prot_pool → prot_P26289 | cytosol | - | ndhE [ArthCp076] | -
draw_prot_P27140 | 37.4495 prot_pool → prot_P27140 | cytosol | - | CA1 [AT3G01500] | -
draw_prot_P27202 | 14.5855 prot_pool → prot_P27202 | cytosol | - | PSBR [AT1G79040] | -
draw_prot_P28297 | 64.2442 prot_pool → prot_P28297 | cytosol | - | ICL [AT3G21720] | -
isocitrate lyase (No1) | Isocitrate [peroxisome] + 3.2951e-05 prot_P28297 [cytosol] → Glyoxylate [peroxisome] + Succinate [peroxisome] | several | - | ICL [AT3G21720] | -
succinate transport (reversible) | Succinate [peroxisome] → Succinate [cytosol] | several | - | - | -
succinate transport | Succinate [cytosol] → Succinate [peroxisome] | several | - | - | -
draw_prot_P29976 | 57.9783 prot_pool → prot_P29976 | cytosol | - | DHS1 [AT4G39980] | -
draw_prot_P31166 | 26.3957 prot_pool → prot_P31166 | cytosol | - | APT1 [AT1G27450] | -
draw_prot_P32068 | 66.311 prot_pool → prot_P32068 | cytosol | - | ASA1 [AT5G05730] | -
draw_prot_P32069 | 69.8153 prot_pool → prot_P32069 | cytosol | - | ASA2 [AT2G29690] | -
draw_prot_P32746 | 48.5461 prot_pool → prot_P32746 | cytosol | - | PYRD [AT5G23300] | -
draw_prot_P34047 | 29.225 prot_pool → prot_P34047 | cytosol | - | IGPD [AT3G22425] | -
draw_prot_P34795 | 61.717 prot_pool → prot_P34795 | cytosol | - | AT5G42740 | -
draw_prot_P38025 | 46.0628 prot_pool → prot_P38025 | cytosol | - | PUR7 [AT3G21110] | -
draw_prot_P39207 | 16.4997 prot_pool → prot_P39207 | cytosol | - | NDPK1 [AT4G09320] | -
draw_prot_P42737 | 36.6145 prot_pool → prot_P42737 | cytosol | - | CA2 [AT5G14740] | -
draw_prot_P42738 | 38.2384 prot_pool → prot_P42738 | cytosol | - | CM1 [AT3G29200] | -
draw_prot_P42770 | 60.8516 prot_pool → prot_P42770 | cytosol | - | GR [AT3G54660] | -
draw_prot_P42792 | 44.2906 prot_pool → prot_P42792 | cytosol | - | AT2G07727 | -
draw_prot_P46248 | 49.8308 prot_pool → prot_P46248 | cytosol | - | ASP5 [AT4G31990] | -
Asp aminotransferase (No2) | 4.8393e-07 prot_P46248 [cytosol] + pmet_AspAT2 [chloroplast] → Pyruvate [chloroplast] + L-Aspartate [chloroplast] | several | - | ASP5 [AT4G31990] | -
Asp/OAA transporter | Oxaloacetate [cytosol] + L-Aspartate [chloroplast] → Oxaloacetate [chloroplast] + L-Aspartate [cytosol] | several | - | DiT2.2 [AT5G64280] | -
protein pseudoreaction | 89.944 L-Glutamine + 177.273 L-Aspartate + 204.215 L-Glutamate + 123.769 L-Asparagine + 258.788 L-Serine + 54.5962 L-Cysteine + 239.812 L-Threonine + 479.829 Glycine + 58.978 L-Methionine + 189.552 L-Proline + 404.716 L-Alanine + 131.032 L-Arginine + 181.756 L-Lysine + 58.3276 L-Histidine + 157.603 L-Isoleucine + 278.566 L-Leucine + 116.959 L-Phenylalanine + 29.6005 L-Tryptophan + 82.5134 L-Tyrosine + 256.631 L-Valine → protein | cytosol | - | - | -
Asp/OAA transporter (reversible) | Oxaloacetate [chloroplast] + L-Aspartate [cytosol] → Oxaloacetate [cytosol] + L-Aspartate [chloroplast] | several | - | DiT2.2 [AT5G64280] | -
Asp aminotransferase (reversible) (arm) | Pyruvate + L-Aspartate → pmet_AspAT2_h_REV | chloroplast | - | AAT [AT2G22250] or ASP5 [AT4G31990] or ASP3 [AT5G11520] | -
Asp aminotransferase (reversible) (No1) | 4.2735e-06 prot_Q9SIE1 [cytosol] + pmet_AspAT2_h_REV [chloroplast] → Oxaloacetate [chloroplast] + L-Alanine [chloroplast] | several | - | AAT [AT2G22250] | -
Asp aminotransferase (arm) | Oxaloacetate + L-Alanine → pmet_AspAT2 | chloroplast | - | AAT [AT2G22250] or ASP5 [AT4G31990] or ASP3 [AT5G11520] | -
Asp aminotransferase (No1) | 4.8393e-07 prot_Q9SIE1 [cytosol] + pmet_AspAT2 [chloroplast] → Pyruvate [chloroplast] + L-Aspartate [chloroplast] | several | - | AAT [AT2G22250] | -
Mal/Pyr translocator | Malate [cytosol] + Pyruvate [chloroplast] → Pyruvate [cytosol] + Malate [chloroplast] | several | - | - | -
Dicarboxylate transporter | Oxaloacetate [cytosol] + Malate [chloroplast] → Malate [cytosol] + Oxaloacetate [chloroplast] | several | - | DiT1 [AT5G12860] | -
KG/Mal translocator | Malate [cytosol] + 2-Oxoglutarate [mitochondrion] → Malate [mitochondrion] + 2-Oxoglutarate [cytosol] | several | - | - | -
KG/Mal translocator (reversible) | Malate [mitochondrion] + 2-Oxoglutarate [cytosol] → Malate [cytosol] + 2-Oxoglutarate [mitochondrion] | several | - | - | -
Dicarboxylate transporter (reversible) | Malate [cytosol] + Oxaloacetate [chloroplast] → Oxaloacetate [cytosol] + Malate [chloroplast] | several | - | DiT1 [AT5G12860] | -
Mal/Pyr translocator (reversible) | Pyruvate [cytosol] + Malate [chloroplast] → Malate [cytosol] + Pyruvate [chloroplast] | several | - | - | -
Dicarboxylate transporter (reversible) | Malate [cytosol] + Oxaloacetate [mitochondrion] → Oxaloacetate [cytosol] + Malate [mitochondrion] | several | - | AT5G19760 | -
Dicarboxylate transporter | Oxaloacetate [cytosol] + Malate [mitochondrion] → Malate [cytosol] + Oxaloacetate [mitochondrion] | several | - | AT5G19760 | -
Dicarboxylate carrier (reversible) | Orthophosphate [cytosol] + Oxaloacetate [mitochondrion] → Oxaloacetate [cytosol] + Orthophosphate [mitochondrion] | several | - | UCP5 [AT2G22500] or DIC2 [AT4G24570] or DIC3 [AT5G09470] | -
Dicarboxylate carrier | Oxaloacetate [cytosol] + Orthophosphate [mitochondrion] → Orthophosphate [cytosol] + Oxaloacetate [mitochondrion] | several | - | UCP5 [AT2G22500] or DIC2 [AT4G24570] or DIC3 [AT5G09470] | -
Asp aminotransferase (arm) | Oxaloacetate + L-Alanine → pmet_AspAT2 | mitochondrion | - | ASP1 [AT2G30970] or ASP5 [AT4G31990] | -
Asp aminotransferase (No1) | 4.8393e-07 prot_P46643 [cytosol] + pmet_AspAT2 [mitochondrion] → Pyruvate [mitochondrion] + L-Aspartate [mitochondrion] | several | - | ASP1 [AT2G30970] | -
Glu/Asp translocator | L-Glutamate [cytosol] + L-Aspartate [mitochondrion] → L-Glutamate [mitochondrion] + L-Aspartate [cytosol] | several | - | - | -
Glu/Asp translocator (reversible) | L-Glutamate [mitochondrion] + L-Aspartate [cytosol] → L-Glutamate [cytosol] + L-Aspartate [mitochondrion] | several | - | - | -
Asp transport | L-Aspartate [mitochondrion] → L-Aspartate [cytosol] | several | - | - | -
Asp transport (reversible) | L-Aspartate [cytosol] → L-Aspartate [mitochondrion] | several | - | - | -
Asp aminotransferase (reversible) (arm) | Pyruvate + L-Aspartate → pmet_AspAT2_m_REV | mitochondrion | - | ASP1 [AT2G30970] or ASP5 [AT4G31990] | -
Asp aminotransferase (reversible) (No1) | 8.6266e-07 prot_P46643 [cytosol] + pmet_AspAT2_m_REV [mitochondrion] → Oxaloacetate [mitochondrion] + L-Alanine [mitochondrion] | several | - | ASP1 [AT2G30970] | -
Asp aminotransferase (reversible) (No2) | 8.6266e-07 prot_P46248 [cytosol] + pmet_AspAT2_m_REV [mitochondrion] → Oxaloacetate [mitochondrion] + L-Alanine [mitochondrion] | several | - | ASP5 [AT4G31990] | -
Asp aminotransferase (reversible) (arm) | Pyruvate + L-Aspartate → pmet_AspAT2_c_REV | cytosol | - | ACS12 [AT5G51690] or ACS10 [AT1G62960] or ASP4 [AT1G62800] or ASP2 [AT5G19550] or ASP3 [AT5G11520] or AAT [AT2G22250] | -
Asp aminotransferase (reversible) (No1) | 4.2735e-06 prot_Q8GYY0 + pmet_AspAT2_c_REV → Oxaloacetate + L-Alanine | cytosol | - | ACS12 [AT5G51690] | -
Asp aminotransferase (arm) | Oxaloacetate + L-Alanine → pmet_AspAT2 | cytosol | - | ACS12 [AT5G51690] or ACS10 [AT1G62960] or ASP4 [AT1G62800] or ASP2 [AT5G19550] or ASP3 [AT5G11520] or AAT [AT2G22250] | -
Asp aminotransferase (No1) | 4.8393e-07 prot_Q8GYY0 + pmet_AspAT2 → Pyruvate + L-Aspartate | cytosol | - | ACS12 [AT5G51690] | -
Pyr/H translocator | H+ [cytosol] + Pyruvate [cytosol] → H+ [chloroplast] + Pyruvate [chloroplast] | several | - | - | -
Pyr/H translocator (reversible) | H+ [chloroplast] + Pyruvate [chloroplast] → H+ [cytosol] + Pyruvate [cytosol] | several | - | - | -
Pyr/Na translocator | Pyruvate [cytosol] + Sodium [cytosol] → Pyruvate [chloroplast] + Sodium [chloroplast] | several | - | BASS2 [AT2G26900] | -
Pyr/Na translocator (reversible) | Pyruvate [chloroplast] + Sodium [chloroplast] → Pyruvate [cytosol] + Sodium [cytosol] | several | - | BASS2 [AT2G26900] | -
Asp aminotransferase (No2) | 4.8393e-07 prot_Q9LQ10 + pmet_AspAT2 → Pyruvate + L-Aspartate | cytosol | - | ACS10 [AT1G62960] | -
Asp aminotransferase (No3) | 4.8393e-07 prot_P46646 + pmet_AspAT2 → Pyruvate + L-Aspartate | cytosol | - | ASP4 [AT1G62800] | -
Asp aminotransferase (No4) | 4.8393e-07 prot_P46645 + pmet_AspAT2 → Pyruvate + L-Aspartate | cytosol | - | ASP2 [AT5G19550] | -
Asp aminotransferase (No5) | 4.8393e-07 prot_P46644 + pmet_AspAT2 → Pyruvate + L-Aspartate | cytosol | - | ASP3 [AT5G11520] | -
Asp aminotransferase (No6) | 4.8393e-07 prot_Q9SIE1 + pmet_AspAT2 → Pyruvate + L-Aspartate | cytosol | - | AAT [AT2G22250] | -
Asp aminotransferase (reversible) (No2) | 4.2735e-06 prot_Q9LQ10 + pmet_AspAT2_c_REV → Oxaloacetate + L-Alanine | cytosol | - | ACS10 [AT1G62960] | -
Asp aminotransferase (reversible) (No3) | 8.6266e-07 prot_P46646 + pmet_AspAT2_c_REV → Oxaloacetate + L-Alanine | cytosol | - | ASP4 [AT1G62800] | -
Asp aminotransferase (reversible) (No4) | 8.6266e-07 prot_P46645 + pmet_AspAT2_c_REV → Oxaloacetate + L-Alanine | cytosol | - | ASP2 [AT5G19550] | -
Asp aminotransferase (reversible) (No5) | 8.6266e-07 prot_P46644 + pmet_AspAT2_c_REV → Oxaloacetate + L-Alanine | cytosol | - | ASP3 [AT5G11520] | -
Asp aminotransferase (reversible) (No6) | 4.2735e-06 prot_Q9SIE1 + pmet_AspAT2_c_REV → Oxaloacetate + L-Alanine | cytosol | - | AAT [AT2G22250] | -
Asp aminotransferase (No2) | 4.8393e-07 prot_P46248 [cytosol] + pmet_AspAT2 [mitochondrion] → Pyruvate [mitochondrion] + L-Aspartate [mitochondrion] | several | - | ASP5 [AT4G31990] | -
carbohydrate pseudoreaction | 517.339 Starch, X+2 glucose units [chloroplast] + 4.57855 Maltose [cytosol] + 32.4211 D-Glucose [cytosol] + 53.8081 Sucrose [cytosol] + 21.1154 D-Fructose [cytosol] + 1.01299 Trehalose [cytosol] + 638.438 Cellulose, 2 repeat units [cytosol] + 1.73186 Succinate [mitochondrion] + 117.916 Fumarate [mitochondrion] + 89.4739 Malate [mitochondrion] + 0.665382 Shikimate [chloroplast] + 2.78361 L-Ornithine [chloroplast] → carbohydrate [cytosol] | several | - | - | -
Mal dehydrogenase (No1) | NAD+ [mitochondrion] + Malate [mitochondrion] + 6.0386e-06 prot_Q9SIU0 [cytosol] → Pyruvate [mitochondrion] + CO2 [mitochondrion] + NADH [mitochondrion] | several | - | NAD-ME1 [AT2G13560] | -
Mal dehydrogenase (No1) | NADP+ [chloroplast] + Malate [chloroplast] + 5.9481e-08 prot_Q9CA83 [cytosol] → NADPH [chloroplast] + CO2 [chloroplast] + Pyruvate [chloroplast] | several | - | NADP-ME4 [AT1G79750] | -
Asp aminotransferase (No3) | 4.8393e-07 prot_P46644 [cytosol] + pmet_AspAT2 [chloroplast] → Pyruvate [chloroplast] + L-Aspartate [chloroplast] | several | - | ASP3 [AT5G11520] | -
Asp aminotransferase (reversible) (No2) | 8.6266e-07 prot_P46248 [cytosol] + pmet_AspAT2_h_REV [chloroplast] → Oxaloacetate [chloroplast] + L-Alanine [chloroplast] | several | - | ASP5 [AT4G31990] | -
Asp aminotransferase (reversible) (No3) | 8.6266e-07 prot_P46644 [cytosol] + pmet_AspAT2_h_REV [chloroplast] → Oxaloacetate [chloroplast] + L-Alanine [chloroplast] | several | - | ASP3 [AT5G11520] | -
draw_prot_P46283 | 42.4139 prot_pool → prot_P46283 | cytosol | - | SBPASE [AT3G55800] | -
draw_prot_P46637 | 37.3444 prot_pool → prot_P46637 | cytosol | - | ARGAH1 [AT4G08900] | -
draw_prot_P46643 | 47.7573 prot_pool → prot_P46643 | cytosol | - | ASP1 [AT2G30970] | -
draw_prot_P46644 | 48.9539 prot_pool → prot_P46644 | cytosol | - | ASP3 [AT5G11520] | -
Asp aminotransferase (No1) | Oxaloacetate [peroxisome] + L-Alanine [peroxisome] + 4.8393e-07 prot_P46644 [cytosol] → Pyruvate [peroxisome] + L-Aspartate [peroxisome] | several | - | ASP3 [AT5G11520] | -
Asp aminotransferase (reversible) (No1) | Pyruvate [peroxisome] + L-Aspartate [peroxisome] + 8.6266e-07 prot_P46644 [cytosol] → Oxaloacetate [peroxisome] + L-Alanine [peroxisome] | several | - | ASP3 [AT5G11520] | -
draw_prot_P46645 | 44.2663 prot_pool → prot_P46645 | cytosol | - | ASP2 [AT5G19550] | -
draw_prot_P46646 | 44.3577 prot_pool → prot_P46646 | cytosol | - | ASP4 [AT1G62800] | -
draw_prot_P47996 | 54.1933 prot_pool → prot_P47996 | cytosol | - | AT1G79470 | -
draw_prot_P47998 | 33.8047 prot_pool → prot_P47998 | cytosol | - | OASA1 [AT4G14880] | -
draw_prot_P47999 | 41.6558 prot_pool → prot_P47999 | cytosol | - | OASB [AT2G43750] | -
draw_prot_P48491 | 27.1687 prot_pool → prot_P48491 | cytosol | - | TPI [AT3G55440] | -
draw_prot_P49040 | 92.9965 prot_pool → prot_P49040 | cytosol | - | SUS1 [AT5G20830] | -
draw_prot_P49077 | 43.1663 prot_pool → prot_P49077 | cytosol | - | PYRB [AT3G20330] | -
draw_prot_P49078 | 65.62 prot_pool → prot_P49078 | cytosol | - | ASN1 [AT3G47340] | -
draw_prot_P49107 | 18.4288 prot_pool → prot_P49107 | cytosol | - | PSAN [AT5G64040] | -
draw_prot_P49572 | 44.5769 prot_pool → prot_P49572 | cytosol | - | AT2G04400 | -
draw_prot_P50287 | 33.0272 prot_pool → prot_P50287 | cytosol | - | ASPGA1 [AT5G08100] | -
draw_prot_P50318 | 49.9382 prot_pool → prot_P50318 | cytosol | - | AT1G56190 | -
draw_prot_P50651 | 39.3696 prot_pool → prot_P50651 | cytosol | - | RNR2A [AT3G23580] | -
draw_prot_P52420 | 56.4728 prot_pool → prot_P52420 | cytosol | - | PUR2 [AT1G09830] | -
draw_prot_P52422 | 32.1696 prot_pool → prot_P52422 | cytosol | - | AT1G31220 | -
draw_prot_P52901 | 43.0588 prot_pool → prot_P52901 | cytosol | - | E1 ALPHA [AT1G59900] | -
draw_prot_P53780 | 50.4292 prot_pool → prot_P53780 | cytosol | - | CBL [AT3G57050] | -
draw_prot_P54887 | 77.7012 prot_pool → prot_P54887 | cytosol | - | P5CS1 [AT2G39800] | -
draw_prot_P54888 | 78.8707 prot_pool → prot_P54888 | cytosol | - | P5CS2 [AT3G55610] | -
draw_prot_P54904 | 28.6238 prot_pool → prot_P54904 | cytosol | - | P5CR [AT5G14800] | -
draw_prot_P55217 | 59.918 prot_pool → prot_P55217 | cytosol | - | MTO1 [AT3G01120] | -
draw_prot_P55228 | 56.6501 prot_pool → prot_P55228 | cytosol | - | ADG1 [AT5G48300] | -
draw_prot_P55229 | 57.6733 prot_pool → prot_P55229 | cytosol | - | APL1 [AT5G19220] | -
draw_prot_P55230 | 57.4692 prot_pool → prot_P55230 | cytosol | - | APL2 [AT1G27680] | -
draw_prot_P55231 | 58.0287 prot_pool → prot_P55231 | cytosol | - | APL3 [AT4G39210] | -
draw_prot_P56751 | 13.8393 prot_pool → prot_P56751 | cytosol | - | ndhC [ArthCp027] | -
draw_prot_P56752 | 85.2375 prot_pool → prot_P56752 | cytosol | - | ndhF [ArthCp071] | -
draw_prot_P56753 | 45.5024 prot_pool → prot_P56753 | cytosol | - | ndhH [ArthCp080] | -
draw_prot_P56754 | 18.558 prot_pool → prot_P56754 | cytosol | - | ndhJ [ArthCp025] | -
draw_prot_P56755 | 20.0861 prot_pool → prot_P56755 | cytosol | - | ndhI [ArthCp078] | -
draw_prot_P56756 | 25.3661 prot_pool → prot_P56756 | cytosol | - | ndhK [ArthCp026] | -
draw_prot_P56757 | 55.3278 prot_pool → prot_P56757 | cytosol | - | atpA [ArthCp007] | -
draw_prot_P56758 | 27.3498 prot_pool → prot_P56758 | cytosol | - | atpI [ArthCp010] | -
draw_prot_P56759 | 21.0566 prot_pool → prot_P56759 | cytosol | - | atpF [ArthCp008] | -
draw_prot_P56760 | 7.9764 prot_pool → prot_P56760 | cytosol | - | atpH [ArthCp009] | -
draw_prot_P56761 | 39.5471 prot_pool → prot_P56761 | cytosol | - | psbD [ArthCp017] | -
draw_prot_P56765 | 55.6354 prot_pool → prot_P56765 | cytosol | - | accD [ArthCp031] | -
draw_prot_P56766 | 83.23 prot_pool → prot_P56766 | cytosol | - | psaA [ArthCp022] | -
draw_prot_P56767 | 82.4745 prot_pool → prot_P56767 | cytosol | - | psaB [ArthCp021] | -
draw_prot_P56768 | 4.134 prot_pool → prot_P56768 | cytosol | - | psaI [ArthCp032] | -
draw_prot_P56769 | 5.0089 prot_pool → prot_P56769 | cytosol | - | psaJ [ArthCp042] | -
draw_prot_P56771 | 35.3564 prot_pool → prot_P56771 | cytosol | - | petA [ArthCp035] | -
draw_prot_P56773 | 24.1523 prot_pool → prot_P56773 | cytosol | - | petB [ArthCp053] | -
draw_prot_P56774 | 17.4306 prot_pool → prot_P56774 | cytosol | - | petD [ArthCp054] | -
draw_prot_P56775 | 4.204 prot_pool → prot_P56775 | cytosol | - | petG [ArthCp041] | -
draw_prot_P56776 | 3.4172 prot_pool → prot_P56776 | cytosol | - | petL [ArthCp040] | -
draw_prot_P56777 | 56.0365 prot_pool → prot_P56777 | cytosol | - | psbB [ArthCp049] | -
draw_prot_P56778 | 51.8672 prot_pool → prot_P56778 | cytosol | - | psbC [ArthCp018] | -
draw_prot_P56779 | 9.3865 prot_pool → prot_P56779 | cytosol | - | psbE [ArthCp039] | -
draw_prot_P56780 | 7.7019 prot_pool → prot_P56780 | cytosol | - | psbH [ArthCp052] | -
draw_prot_P56781 | 4.1168 prot_pool → prot_P56781 | cytosol | - | psbJ [ArthCp036] | -
draw_prot_P56782 | 6.9754 prot_pool → prot_P56782 | cytosol | - | psbK [ArthCp005] | -
draw_prot_P56790 | 6.5688 prot_pool → prot_P56790 | cytosol | - | psbZ [ArthCp019] | -
draw_prot_P57106 | 35.6748 prot_pool → prot_P57106 | cytosol | - | c-NAD-MDH2 [AT5G43330] | -
draw_prot_P57720 | 47.3173 prot_pool → prot_P57720 | cytosol | - | EMB1144 [AT1G48850] | -
draw_prot_P57751 | 51.9189 prot_pool → prot_P57751 | cytosol | - | UGP2 [AT5G17310] | -
draw_prot_P60112 | 8.9356 prot_pool → prot_P60112 | cytosol | - | AT2G07671 | -
draw_prot_P60129 | 4.47 prot_pool → prot_P60129 | cytosol | - | psbL [ArthCp037] | -
draw_prot_P60497 | 23.6793 prot_pool → prot_P60497 | cytosol | - | ND6 [unknown_2] | -
draw_prot_P60620 | 57.9958 prot_pool → prot_P60620 | cytosol | - | COX1 [unknown_3] | -
draw_prot_P61039 | 3.1698 prot_pool → prot_P61039 | cytosol | - | petN [ArthCp015] | -
draw_prot_P61839 | 3.8216 prot_pool → prot_P61839 | cytosol | - | psbT [ArthCp050] | -
draw_prot_P62090 | 9.0384 prot_pool → prot_P62090 | cytosol | - | psaC [ArthCp075] | -
draw_prot_P62095 | 4.4242 prot_pool → prot_P62095 | cytosol | - | psbF [ArthCp038] | -
draw_prot_P62100 | 4.1678 prot_pool → prot_P62100 | cytosol | - | psbI [ArthCp006] | -
draw_prot_P62109 | 3.7825 prot_pool → prot_P62109 | cytosol | - | psbM [ArthCp016] | -
draw_prot_P62113 | 4.7222 prot_pool → prot_P62113 | cytosol | - | psbN [ArthCp051] | -
draw_prot_P68209 | 36.1512 prot_pool → prot_P68209 | cytosol | - | AT5G08300 | -
draw_prot_P83483 | 59.6705 prot_pool → prot_P83483 | cytosol | - | AT5G08670 | -
draw_prot_P83484 | 59.7125 prot_pool → prot_P83484 | cytosol | - | AT5G08690 | -
draw_prot_P83755 | 38.9361 prot_pool → prot_P83755 | cytosol | - | psbA [ArthCp002] | -
draw_prot_P92533 | 13.9343 prot_pool → prot_P92533 | cytosol | - | ND3 [unknown_4] | -
draw_prot_P92547 | 39.7288 prot_pool → prot_P92547 | cytosol | - | ATP6-2 [unknown_5] | -
draw_prot_P92549 | 55.045 prot_pool → prot_P92549 | cytosol | - | ATPA [unknown_6] | -
draw_prot_P92979 | 51.7135 prot_pool → prot_P92979 | cytosol | - | APR1 [AT4G04610] | -
draw_prot_P92980 | 50.694 prot_pool → prot_P92980 | cytosol | - | APR3 [AT4G21990] | -
draw_prot_P92981 | 50.6552 prot_pool → prot_P92981 | cytosol | - | APR2 [AT1G62180] | -
draw_prot_P92983 | 54.9555 prot_pool → prot_P92983 | cytosol | - | ERD5 [AT3G30775] | -
draw_prot_P93032 | 39.59 prot_pool → prot_P93032 | cytosol | - | IDH2 [AT2G17130] | -
draw_prot_P93033 | 52.9989 prot_pool → prot_P93033 | cytosol | - | FUM1 [AT2G47510] | -
draw_prot_P93285 | 29.6742 prot_pool → prot_P93285 | cytosol | - | COX2 [unknown_7] | -
draw_prot_P93306 | 44.9615 prot_pool → prot_P93306 | cytosol | - | NAD7 [unknown_8] | -
draw_prot_P93313 | 55.8294 prot_pool → prot_P93313 | cytosol | - | ND4 [unknown_9] | -
draw_prot_P93757 | 42.6674 prot_pool → prot_P93757 | cytosol | - | GK-1 [AT2G41880] | -
draw_prot_P93819 | 35.5707 prot_pool → prot_P93819 | cytosol | - | c-NAD-MDH1 [AT1G04410] | -
draw_prot_P93832 | 43.3704 prot_pool → prot_P93832 | cytosol | - | IMD2 [AT1G80560] | -
draw_prot_P93834 | 54.4895 prot_pool → prot_P93834 | cytosol | - | HXK2 [AT2G19860] | -
draw_prot_Q00218 | 56.1487 prot_pool → prot_Q00218 | cytosol | - | DHS2 [AT4G33510] | -
draw_prot_Q00917 | 92.0631 prot_pool → prot_Q00917 | cytosol | - | SUS2 [AT5G49190] | -
draw_prot_Q01908 | 40.9107 prot_pool → prot_Q01908 | cytosol | - | ATPC1 [AT4G04640] | -
draw_prot_Q01909 | 42.6787 prot_pool → prot_Q01909 | cytosol | - | ATPC2 [AT1G15700] | -
draw_prot_Q02166 | 46.5201 prot_pool → prot_Q02166 | cytosol | - | TRP1 [AT5G17990] | -
draw_prot_Q04613 | 21.6926 prot_pool → prot_Q04613 | cytosol | - | AtMg00640 [unknown_10] | -
draw_prot_Q04614 | 11.1345 prot_pool → prot_Q04614 | cytosol | - | ND4L [unknown_11] | -
draw_prot_Q05728 | 41.5039 prot_pool → prot_Q05728 | cytosol | - | PUR5 [AT3G55010] | -
draw_prot_Q05758 | 63.8119 prot_pool → prot_Q05758 | cytosol | - | AT3G58610 | -
Ketol-acid reductoisomerase (No1) | H+ [chloroplast] + NADPH [chloroplast] + 2-Aceto-2-hydroxybutanoate [chloroplast] + 0.00028345 prot_Q05758 [cytosol] → NADP+ [chloroplast] + 2,3-Dihydroxy-3-methylpentanoate [chloroplast] | several | - | AT3G58610 | -
Ketol-acid reductoisomerase (No1) | H+ [chloroplast] + NADPH [chloroplast] + 2-Acetolactate [chloroplast] + 0.00019841 prot_Q05758 [cytosol] → NADP+ [chloroplast] + 2,3-Dihydroxy-3-methylbutanoate [chloroplast] | several | - | AT3G58610 | -
draw_prot_Q05762 | 58.1428 prot_pool → prot_Q05762 | cytosol | - | THY-1 [AT2G16370] | -
draw_prot_Q0WNZ5 | 90.5934 prot_pool → prot_Q0WNZ5 | cytosol | - | MS3 [AT5G20980] | -
draw_prot_Q0WQF7 | 68.8619 prot_pool → prot_Q0WQF7 | cytosol | - | LTA3 [AT3G52200] | -
draw_prot_Q0WRY1 | 65.9325 prot_pool → prot_Q0WRY1 | cytosol | - | AT4G20320 | -
draw_prot_Q0WSF1 | 66.0025 prot_pool → prot_Q0WSF1 | cytosol | - | ALDH22A1 [AT3G66658] | -
draw_prot_Q0WVX5 | 117.746 prot_pool → prot_Q0WVX5 | cytosol | - | SS4 [AT4G18240] | -
draw_prot_Q0WW55 | 29.5494 prot_pool → prot_Q0WW55 | cytosol | - | ZEU1 [AT5G59440] | -
draw_prot_Q0WWE3 | 7.9832 prot_pool → prot_Q0WWE3 | cytosol | - | AT1G15120 | -
draw_prot_Q1JPL4 | 63.3134 prot_pool → prot_Q1JPL4 | cytosol | - | NDB1 [AT4G28220] | -
draw_prot_Q1WIQ6 | 53.0598 prot_pool → prot_Q1WIQ6 | cytosol | - | ALDH11A3 [AT2G24270] | -
draw_prot_Q24JJ8 | 40.1301 prot_pool → prot_Q24JJ8 | cytosol | - | HAOX2 [AT3G14150] | -
draw_prot_Q2PGG3 | 35.0682 prot_pool → prot_Q2PGG3 | cytosol | - | SR [AT4G11640] | -
draw_prot_Q2V2S7 | 24.7946 prot_pool → prot_Q2V2S7 | cytosol | - | NdhM [AT4G37925] | -
draw_prot_Q37165 | 40.0208 prot_pool → prot_Q37165 | cytosol | - | ndhA [ArthCp079] | -
draw_prot_Q38799 | 39.1755 prot_pool → prot_Q38799 | cytosol | - | MAB1 [AT5G50850] | -
draw_prot_Q38946 | 44.6986 prot_pool → prot_Q38946 | cytosol | - | GDH2 [AT5G07440] | -
draw_prot_Q39161 | 65.5043 prot_pool → prot_Q39161 | cytosol | - | NIR1 [AT2G15620] | -
draw_prot_Q39194 | 13.6778 prot_pool → prot_Q39194 | cytosol | - | PSBW [AT2G30570] | -
draw_prot_Q39195 | 11.0278 prot_pool → prot_Q39195 | cytosol | - | PSBTN [AT3G21055] | -
draw_prot_Q39218 | 42.7205 prot_pool → prot_Q39218 | cytosol | - | SERAT2;2 [AT3G13110] | -
draw_prot_Q39219 | 39.9795 prot_pool → prot_Q39219 | cytosol | - | AOX1A [AT3G22370] | -
draw_prot_Q39242 | 40.6346 prot_pool → prot_Q39242 | cytosol | - | NTRA [AT2G17420] | -
draw_prot_Q39243 | 39.6256 prot_pool → prot_Q39243 | cytosol | - | NTRB [AT4G35460] | -
draw_prot_Q3E870 | 10.8596 prot_pool → prot_Q3E870 | cytosol | - | SDH7 [AT5G62575] | -
draw_prot_Q41932 | 24.6428 prot_pool → prot_Q41932 | cytosol | - | PSBQ-2 [AT4G05180] | -
draw_prot_Q42029 | 28.0949 prot_pool → prot_Q42029 | cytosol | - | PSBP-1 [AT1G06680] | -
draw_prot_Q42290 | 59.1594 prot_pool → prot_Q42290 | cytosol | - | MPPBETA [AT3G02090] | -
draw_prot_Q42440 | 29.6332 prot_pool → prot_Q42440 | cytosol | - | PAI1 [AT1G07780] | -
draw_prot_Q42472 | 56.1399 prot_pool → prot_Q42472 | cytosol | - | GAD2 [AT1G65960] | -
draw_prot_Q42521 | 57.0658 prot_pool → prot_Q42521 | cytosol | - | GAD [AT5G17330] | -
draw_prot_Q42527 | 29.6192 prot_pool → prot_Q42527 | cytosol | - | PAI2 [AT5G05590] | -
draw_prot_Q42529 | 33.1993 prot_pool → prot_Q42529 | cytosol | - | TSA1 [AT3G54640] | -
draw_prot_Q42533 | 29.6127 prot_pool → prot_Q42533 | cytosol | - | CAC1 [AT5G16390] | -
draw_prot_Q42538 | 32.7701 prot_pool → prot_Q42538 | cytosol | - | SERAT1;1 [AT5G56760] | -
draw_prot_Q42547 | 56.6947 prot_pool → prot_Q42547 | cytosol | - | CAT3 [AT1G20620] | -
draw_prot_Q42560 | 98.1511 prot_pool → prot_Q42560 | cytosol | - | ACO1 [AT4G35830] | -
draw_prot_Q42563 | 21.0085 prot_pool → prot_Q42563 | cytosol | - | APT2 [AT1G80050] | -
draw_prot_Q42577 | 24.0439 prot_pool → prot_Q42577 | cytosol | - | AT5G11770 | -
draw_prot_Q42581 | 43.695 prot_pool → prot_Q42581 | cytosol | - | AT2G35390 | -
draw_prot_Q42583 | 43.3326 prot_pool → prot_Q42583 | cytosol | - | PRS2 [AT1G32380] | -
draw_prot_Q42586 | 51.85 prot_pool → prot_Q42586 | cytosol | - | AT3G54470 | -
draw_prot_Q42588 | 34.2508 prot_pool → prot_Q42588 | cytosol | - | SERAT2;1 [AT1G55920] | -
draw_prot_Q42599 | 25.5025 prot_pool → prot_Q42599 | cytosol | - | AT1G79010 | -
draw_prot_Q42601 | 129.956 prot_pool → prot_Q42601 | cytosol | - | CARB [AT1G29900] | -
draw_prot_Q43127 | 47.4101 prot_pool → prot_Q43127 | cytosol | - | GS2 [AT5G35630] | -
draw_prot_Q43314 | 44.5236 prot_pool → prot_Q43314 | cytosol | - | GDH1 [AT5G18170] | -
draw_prot_Q43727 | 65.4269 prot_pool → prot_Q43727 | cytosol | - | G6PD1 [AT5G35790] | -
draw_prot_Q43870 | 53.6377 prot_pool → prot_Q43870 | cytosol | - | APS2 [AT1G19920] | -
draw_prot_Q56WN1 | 39.1147 prot_pool → prot_Q56WN1 | cytosol | - | GSR 1 [AT5G37600] | -
draw_prot_Q56X52 | 40.5735 prot_pool → prot_Q56X52 | cytosol | - | IM [AT4G22260] | -
draw_prot_Q56YA5 | 44.2076 prot_pool → prot_Q56YA5 | cytosol | - | AGT [AT2G13360] | -
draw_prot_Q56YU0 | 54.3597 prot_pool → prot_Q56YU0 | cytosol | - | ALDH2C4 [AT3G24503] | -
draw_prot_Q5E924 | 44.8455 prot_pool → prot_Q5E924 | cytosol | - | GAPCP-2 [AT1G16300] | -
draw_prot_Q5GM68 | 109.753 prot_pool → prot_Q5GM68 | cytosol | - | PPC2 [AT2G42600] | -
draw_prot_Q5HZ05 | 41.7577 prot_pool → prot_Q5HZ05 | cytosol | - | TPPJ [AT5G65140] | -
draw_prot_Q5M729 | 58.4669 prot_pool → prot_Q5M729 | cytosol | - | AT1G54220 | -
draw_prot_Q67X99 | 40.2508 prot_pool → prot_Q67X99 | cytosol | - | TPPE [AT2G22190] | -
draw_prot_Q67XC9 | 41.5972 prot_pool → prot_Q67XC9 | cytosol | - | TPPD [AT1G35910] | -
draw_prot_Q67XD9 | 64.2325 prot_pool → prot_Q67XD9 | cytosol | - | CINV2 [AT4G09510] | -
draw_prot_Q6NKX1 | 53.0737 prot_pool → prot_Q6NKX1 | cytosol | - | AT5G38710 | -
draw_prot_Q6NPM8 | 38.2352 prot_pool → prot_Q6NPM8 | cytosol | - | IMPL2 [AT4G39120] | -
draw_prot_Q70DU8 | 53.1583 prot_pool → prot_Q70DU8 | cytosol | - | ALDH3H1 [AT1G44170] | -
draw_prot_Q70E96 | 53.6148 prot_pool → prot_Q70E96 | cytosol | - | ALDH3F1 [AT4G36250] | -
draw_prot_Q84JA6 | 119.598 prot_pool → prot_Q84JA6 | cytosol | - | CESA4 [AT5G44030] | -
draw_prot_Q84TI2 | 69.7517 prot_pool → prot_Q84TI2 | cytosol | - | AT2G37690 | -
draw_prot_Q84VQ4 | 24.4374 prot_pool → prot_Q84VQ4 | cytosol | - | NdhU [AT5G21430] | -
draw_prot_Q84VW9 | 110.159 prot_pool → prot_Q84VW9 | cytosol | - | PPC3 [AT3G14940] | -
draw_prot_Q84WW2 | 35.6442 prot_pool → prot_Q84WW2 | cytosol | - | EMB2024 [AT5G24400] | -
draw_prot_Q8GSJ1 | 44.756 prot_pool → prot_Q8GSJ1 | cytosol | - | ATP-PRT2 [AT1G09795] | -
draw_prot_Q8GVE8 | 116.585 prot_pool → prot_Q8GVE8 | cytosol | - | PPC4 [AT1G68750] | -
draw_prot_Q8GWA1 | 56.6275 prot_pool → prot_Q8GWA1 | cytosol | - | NDA1 [AT1G07180] | -
draw_prot_Q8GWG2 | 39.9985 prot_pool → prot_Q8GWG2 | cytosol | - | TPPH [AT4G39770] | -
draw_prot_Q8GWU0 | 33.0113 prot_pool → prot_Q8GWU0 | cytosol | - | PGLP2 [AT5G47760] | -
draw_prot_Q8GXG1 | 34.3409 prot_pool → prot_Q8GXG1 | cytosol | - | ASPGB1 [AT3G16150] | -
draw_prot_Q8GXR9 | 56.9156 prot_pool → prot_Q8GXR9 | cytosol | - | NDC1 [AT5G08740] | -
draw_prot_Q8GXW5 | 38.9067 prot_pool → prot_Q8GXW5 | cytosol | - | GLN1;5 [AT1G48470] | -
draw_prot_Q8GY88 | 33.7771 prot_pool → prot_Q8GY88 | cytosol | - | SK2 [AT4G39540] | -
draw_prot_Q8GYY0 | 55.2134 prot_pool → prot_Q8GYY0 | cytosol | - | ACS12 [AT5G51690] | -
draw_prot_Q8H103 | 67.0479 prot_pool → prot_Q8H103 | cytosol | - | PGI1 [AT4G24620] | -
draw_prot_Q8H107 | 50.0589 prot_pool → prot_Q8H107 | cytosol | - | AT4G26910 | -
draw_prot_Q8H1E2 | 48.3158 prot_pool → prot_Q8H1E2 | cytosol | - | AT5G58330 | -
draw_prot_Q8L743 | 67.3578 prot_pool → prot_Q8L743 | cytosol | - | G6PD3 [AT1G24280] | -
draw_prot_Q8L762 | 66.5667 prot_pool → prot_Q8L762 | cytosol | - | BAM6 [AT2G32290] | -
draw_prot_Q8L778 | 120.861 prot_pool → prot_Q8L778 | cytosol | - | CESA5 [AT5G09870] | -
draw_prot_Q8L7R2 | 38.5285 prot_pool → prot_Q8L7R2 | cytosol | - | HSK [AT2G17265] | -